Model Exported from COBRA Toolbox (emilpaulitz/PCM): Water-water cycle (part 119 of 206)
Organism: an organism or community that the file does not name
4779 reactions and 70 genes.

2748. photosystem II (PSII_h_EXP_3411), EC 1.10.3.9
   2 H2O, water [chloroplast] + 4 H+, proton [chloroplast] + 4 Photon [chloroplast] + 2 Plastoquinone-9 [chloroplast] + 0.00847227 prot_G00024 [chloroplast] + 0.00585607 prot_G00137 [chloroplast] + 0.00852701 prot_G00232 [chloroplast] + 0.0043989 prot_G00284 [chloroplast] + 0.00411388 prot_G00503 [chloroplast] + 0.00354605 prot_G00579 [chloroplast] + 0.0105973 prot_G00800 [chloroplast] + 0.00334461 prot_G00816 [chloroplast] + 0.00721216 prot_G01079 [chloroplast] + 0.0118793 prot_G01575 [chloroplast] + 0.0170967 prot_G01601 [chloroplast] + 0.0266649 prot_G01619 [chloroplast] + 0.0033811 prot_G01636 [chloroplast] + 0.0144323 prot_P56761 [chloroplast] + 0.00342562 prot_P56779 [chloroplast] + 0.00150243 prot_P56781 [chloroplast] + 0.0025454 prot_P56782 [chloroplast] + 0.00239724 prot_P56790 [chloroplast] + 0.00163125 prot_P60129 [chloroplast] + 0.00139477 prot_P61839 [chloroplast] + 0.00161446 prot_P62095 [chloroplast] + 0.00152104 prot_P62100 [chloroplast] + 0.00138054 prot_P62109 [chloroplast] + 0.00172321 prot_P62113 [chloroplast] -> O2, oxygen [chloroplast] + 4 H+, proton [thylakoidLumen] + 2 Plastoquinol-9 [chloroplast]
   Genes: ATTanz_1_CG10110 and ATTanz_1_CG10500 and ATTanz_1_CG11030 and ATTanz_1_CG11040 and ATTanz_1_1G15490 and ATTanz_1_1G42390 and ATTanz_1_1G59910 and ATTanz_1_1G70640 and ATTanz_1_2G14190 and ATTanz_1_2G29960 and ATTanz_1_3G30260 and ATTanz_1_3G46540 and ATTanz_1_4G28350 and AtCg00070 and AtCg00080 and AtCg00220 and AtCg00270 and AtCg00300 and AtCg00550 and AtCg00560 and AtCg00570 and AtCg00580 and AtCg00690 and AtCg00700

2749. photosystem II (PSII_h_EXP_3412), EC 1.10.3.9
   2 H2O, water [chloroplast] + 4 H+, proton [chloroplast] + 4 Photon [chloroplast] + 2 Plastoquinone-9 [chloroplast] + 0.00847227 prot_G00024 [chloroplast] + 0.00585607 prot_G00137 [chloroplast] + 0.00852701 prot_G00232 [chloroplast] + 0.0043989 prot_G00284 [chloroplast] + 0.00411388 prot_G00503 [chloroplast] + 0.00354605 prot_G00579 [chloroplast] + 0.0105973 prot_G00800 [chloroplast] + 0.00334461 prot_G00816 [chloroplast] + 0.00721216 prot_G01079 [chloroplast] + 0.0162694 prot_G01576 [chloroplast] + 0.0106965 prot_G01588 [chloroplast] + 0.0033811 prot_G01636 [chloroplast] + 0.0266649 prot_G01698 [chloroplast] + 0.0144323 prot_P56761 [chloroplast] + 0.00342562 prot_P56779 [chloroplast] + 0.00150243 prot_P56781 [chloroplast] + 0.0025454 prot_P56782 [chloroplast] + 0.00239724 prot_P56790 [chloroplast] + 0.00163125 prot_P60129 [chloroplast] + 0.00139477 prot_P61839 [chloroplast] + 0.00161446 prot_P62095 [chloroplast] + 0.00152104 prot_P62100 [chloroplast] + 0.00138054 prot_P62109 [chloroplast] + 0.00172321 prot_P62113 [chloroplast] -> O2, oxygen [chloroplast] + 4 H+, proton [thylakoidLumen] + 2 Plastoquinol-9 [chloroplast]
   Genes: ATTanz_1_CG10360 and ATTanz_1_CG10540 and ATTanz_1_CG10730 and ATTanz_1_CG11040 and ATTanz_1_1G15490 and ATTanz_1_1G42390 and ATTanz_1_1G59910 and ATTanz_1_1G70640 and ATTanz_1_2G14190 and ATTanz_1_2G29960 and ATTanz_1_3G30260 and ATTanz_1_3G46540 and ATTanz_1_4G28350 and AtCg00070 and AtCg00080 and AtCg00220 and AtCg00270 and AtCg00300 and AtCg00550 and AtCg00560 and AtCg00570 and AtCg00580 and AtCg00690 and AtCg00700

2750. photosystem II (PSII_h_EXP_3413), EC 1.10.3.9
   2 H2O, water [chloroplast] + 4 H+, proton [chloroplast] + 4 Photon [chloroplast] + 2 Plastoquinone-9 [chloroplast] + 0.00847227 prot_G00024 [chloroplast] + 0.00585607 prot_G00137 [chloroplast] + 0.00852701 prot_G00232 [chloroplast] + 0.0043989 prot_G00284 [chloroplast] + 0.00411388 prot_G00503 [chloroplast] + 0.00354605 prot_G00579 [chloroplast] + 0.0105973 prot_G00800 [chloroplast] + 0.00334461 prot_G00816 [chloroplast] + 0.00721216 prot_G01079 [chloroplast] + 0.0033811 prot_G01568 [chloroplast] + 0.0118793 prot_G01589 [chloroplast] + 0.0266649 prot_G01619 [chloroplast] + 0.0170967 prot_G01639 [chloroplast] + 0.0144323 prot_P56761 [chloroplast] + 0.00342562 prot_P56779 [chloroplast] + 0.00150243 prot_P56781 [chloroplast] + 0.0025454 prot_P56782 [chloroplast] + 0.00239724 prot_P56790 [chloroplast] + 0.00163125 prot_P60129 [chloroplast] + 0.00139477 prot_P61839 [chloroplast] + 0.00161446 prot_P62095 [chloroplast] + 0.00152104 prot_P62100 [chloroplast] + 0.00138054 prot_P62109 [chloroplast] + 0.00172321 prot_P62113 [chloroplast] -> O2, oxygen [chloroplast] + 4 H+, proton [thylakoidLumen] + 2 Plastoquinol-9 [chloroplast]
   Genes: ATTanz_1_CG10300 and ATTanz_1_CG10500 and ATTanz_1_CG10930 and ATTanz_1_CG10940 and ATTanz_1_1G15490 and ATTanz_1_1G42390 and ATTanz_1_1G59910 and ATTanz_1_1G70640 and ATTanz_1_2G14190 and ATTanz_1_2G29960 and ATTanz_1_3G30260 and ATTanz_1_3G46540 and ATTanz_1_4G28350 and AtCg00070 and AtCg00080 and AtCg00220 and AtCg00270 and AtCg00300 and AtCg00550 and AtCg00560 and AtCg00570 and AtCg00580 and AtCg00690 and AtCg00700

2751. photosystem II (PSII_h_EXP_3414), EC 1.10.3.9
   2 H2O, water [chloroplast] + 4 H+, proton [chloroplast] + 4 Photon [chloroplast] + 2 Plastoquinone-9 [chloroplast] + 0.00847227 prot_G00024 [chloroplast] + 0.00585607 prot_G00137 [chloroplast] + 0.00852701 prot_G00232 [chloroplast] + 0.0043989 prot_G00284 [chloroplast] + 0.00411388 prot_G00503 [chloroplast] + 0.00354605 prot_G00579 [chloroplast] + 0.0105973 prot_G00800 [chloroplast] + 0.00334461 prot_G00816 [chloroplast] + 0.00721216 prot_G01079 [chloroplast] + 0.0162694 prot_G01576 [chloroplast] + 0.0266649 prot_G01696 [chloroplast] + 0.0118793 prot_G01706 [chloroplast] + 0.0033811 prot_G01740 [chloroplast] + 0.0144323 prot_P56761 [chloroplast] + 0.00342562 prot_P56779 [chloroplast] + 0.00150243 prot_P56781 [chloroplast] + 0.0025454 prot_P56782 [chloroplast] + 0.00239724 prot_P56790 [chloroplast] + 0.00163125 prot_P60129 [chloroplast] + 0.00139477 prot_P61839 [chloroplast] + 0.00161446 prot_P62095 [chloroplast] + 0.00152104 prot_P62100 [chloroplast] + 0.00138054 prot_P62109 [chloroplast] + 0.00172321 prot_P62113 [chloroplast] -> O2, oxygen [chloroplast] + 4 H+, proton [thylakoidLumen] + 2 Plastoquinol-9 [chloroplast]
   Genes: ATTanz_1_CG10190 and ATTanz_1_CG10590 and ATTanz_1_CG10730 and ATTanz_1_CG11160 and ATTanz_1_1G15490 and ATTanz_1_1G42390 and ATTanz_1_1G59910 and ATTanz_1_1G70640 and ATTanz_1_2G14190 and ATTanz_1_2G29960 and ATTanz_1_3G30260 and ATTanz_1_3G46540 and ATTanz_1_4G28350 and AtCg00070 and AtCg00080 and AtCg00220 and AtCg00270 and AtCg00300 and AtCg00550 and AtCg00560 and AtCg00570 and AtCg00580 and AtCg00690 and AtCg00700

2752. photosystem II (PSII_h_EXP_3415), EC 1.10.3.9
   2 H2O, water [chloroplast] + 4 H+, proton [chloroplast] + 4 Photon [chloroplast] + 2 Plastoquinone-9 [chloroplast] + 0.00847227 prot_G00024 [chloroplast] + 0.00585607 prot_G00137 [chloroplast] + 0.00852701 prot_G00232 [chloroplast] + 0.0043989 prot_G00284 [chloroplast] + 0.00411388 prot_G00503 [chloroplast] + 0.00354605 prot_G00579 [chloroplast] + 0.0105973 prot_G00800 [chloroplast] + 0.00334461 prot_G00816 [chloroplast] + 0.00721216 prot_G01079 [chloroplast] + 0.0033811 prot_G01568 [chloroplast] + 0.0118793 prot_G01575 [chloroplast] + 0.0170967 prot_G01601 [chloroplast] + 0.0266649 prot_G01696 [chloroplast] + 0.0144323 prot_P56761 [chloroplast] + 0.00342562 prot_P56779 [chloroplast] + 0.00150243 prot_P56781 [chloroplast] + 0.0025454 prot_P56782 [chloroplast] + 0.00239724 prot_P56790 [chloroplast] + 0.00163125 prot_P60129 [chloroplast] + 0.00139477 prot_P61839 [chloroplast] + 0.00161446 prot_P62095 [chloroplast] + 0.00152104 prot_P62100 [chloroplast] + 0.00138054 prot_P62109 [chloroplast] + 0.00172321 prot_P62113 [chloroplast] -> O2, oxygen [chloroplast] + 4 H+, proton [thylakoidLumen] + 2 Plastoquinol-9 [chloroplast]
   Genes: ATTanz_1_CG10110 and ATTanz_1_CG10590 and ATTanz_1_CG10940 and ATTanz_1_CG11030 and ATTanz_1_1G15490 and ATTanz_1_1G42390 and ATTanz_1_1G59910 and ATTanz_1_1G70640 and ATTanz_1_2G14190 and ATTanz_1_2G29960 and ATTanz_1_3G30260 and ATTanz_1_3G46540 and ATTanz_1_4G28350 and AtCg00070 and AtCg00080 and AtCg00220 and AtCg00270 and AtCg00300 and AtCg00550 and AtCg00560 and AtCg00570 and AtCg00580 and AtCg00690 and AtCg00700

2753. photosystem II (PSII_h_EXP_3416), EC 1.10.3.9
   2 H2O, water [chloroplast] + 4 H+, proton [chloroplast] + 4 Photon [chloroplast] + 2 Plastoquinone-9 [chloroplast] + 0.00847227 prot_G00024 [chloroplast] + 0.00585607 prot_G00137 [chloroplast] + 0.00852701 prot_G00232 [chloroplast] + 0.0043989 prot_G00284 [chloroplast] + 0.00411388 prot_G00503 [chloroplast] + 0.00354605 prot_G00579 [chloroplast] + 0.0105973 prot_G00800 [chloroplast] + 0.00334461 prot_G00816 [chloroplast] + 0.00721216 prot_G01079 [chloroplast] + 0.0118793 prot_G01575 [chloroplast] + 0.0033811 prot_G01636 [chloroplast] + 0.0170967 prot_G01639 [chloroplast] + 0.0266649 prot_G01696 [chloroplast] + 0.0144323 prot_P56761 [chloroplast] + 0.00342562 prot_P56779 [chloroplast] + 0.00150243 prot_P56781 [chloroplast] + 0.0025454 prot_P56782 [chloroplast] + 0.00239724 prot_P56790 [chloroplast] + 0.00163125 prot_P60129 [chloroplast] + 0.00139477 prot_P61839 [chloroplast] + 0.00161446 prot_P62095 [chloroplast] + 0.00152104 prot_P62100 [chloroplast] + 0.00138054 prot_P62109 [chloroplast] + 0.00172321 prot_P62113 [chloroplast] -> O2, oxygen [chloroplast] + 4 H+, proton [thylakoidLumen] + 2 Plastoquinol-9 [chloroplast]
   Genes: ATTanz_1_CG10110 and ATTanz_1_CG10590 and ATTanz_1_CG10930 and ATTanz_1_CG11040 and ATTanz_1_1G15490 and ATTanz_1_1G42390 and ATTanz_1_1G59910 and ATTanz_1_1G70640 and ATTanz_1_2G14190 and ATTanz_1_2G29960 and ATTanz_1_3G30260 and ATTanz_1_3G46540 and ATTanz_1_4G28350 and AtCg00070 and AtCg00080 and AtCg00220 and AtCg00270 and AtCg00300 and AtCg00550 and AtCg00560 and AtCg00570 and AtCg00580 and AtCg00690 and AtCg00700

2754. photosystem II (PSII_h_EXP_3417), EC 1.10.3.9
   2 H2O, water [chloroplast] + 4 H+, proton [chloroplast] + 4 Photon [chloroplast] + 2 Plastoquinone-9 [chloroplast] + 0.00847227 prot_G00024 [chloroplast] + 0.00585607 prot_G00137 [chloroplast] + 0.00852701 prot_G00232 [chloroplast] + 0.0043989 prot_G00284 [chloroplast] + 0.00411388 prot_G00503 [chloroplast] + 0.00354605 prot_G00579 [chloroplast] + 0.0105973 prot_G00800 [chloroplast] + 0.00334461 prot_G00816 [chloroplast] + 0.00721216 prot_G01079 [chloroplast] + 0.0033811 prot_G01568 [chloroplast] + 0.0266649 prot_G01698 [chloroplast] + 0.0170967 prot_G01717 [chloroplast] + 0.0118793 prot_G01726 [chloroplast] + 0.0144323 prot_P56761 [chloroplast] + 0.00342562 prot_P56779 [chloroplast] + 0.00150243 prot_P56781 [chloroplast] + 0.0025454 prot_P56782 [chloroplast] + 0.00239724 prot_P56790 [chloroplast] + 0.00163125 prot_P60129 [chloroplast] + 0.00139477 prot_P61839 [chloroplast] + 0.00161446 prot_P62095 [chloroplast] + 0.00152104 prot_P62100 [chloroplast] + 0.00138054 prot_P62109 [chloroplast] + 0.00172321 prot_P62113 [chloroplast] -> O2, oxygen [chloroplast] + 4 H+, proton [thylakoidLumen] + 2 Plastoquinol-9 [chloroplast]
   Genes: ATTanz_1_CG10040 and ATTanz_1_CG10540 and ATTanz_1_CG10940 and ATTanz_1_CG11150 and ATTanz_1_1G15490 and ATTanz_1_1G42390 and ATTanz_1_1G59910 and ATTanz_1_1G70640 and ATTanz_1_2G14190 and ATTanz_1_2G29960 and ATTanz_1_3G30260 and ATTanz_1_3G46540 and ATTanz_1_4G28350 and AtCg00070 and AtCg00080 and AtCg00220 and AtCg00270 and AtCg00300 and AtCg00550 and AtCg00560 and AtCg00570 and AtCg00580 and AtCg00690 and AtCg00700

2755. photosystem II (PSII_h_EXP_3418), EC 1.10.3.9
   2 H2O, water [chloroplast] + 4 H+, proton [chloroplast] + 4 Photon [chloroplast] + 2 Plastoquinone-9 [chloroplast] + 0.00847227 prot_G00024 [chloroplast] + 0.00585607 prot_G00137 [chloroplast] + 0.00852701 prot_G00232 [chloroplast] + 0.0043989 prot_G00284 [chloroplast] + 0.00411388 prot_G00503 [chloroplast] + 0.00354605 prot_G00579 [chloroplast] + 0.0105973 prot_G00800 [chloroplast] + 0.00334461 prot_G00816 [chloroplast] + 0.00721216 prot_G01079 [chloroplast] + 0.0170967 prot_G01639 [chloroplast] + 0.0266649 prot_G01698 [chloroplast] + 0.0118793 prot_G01726 [chloroplast] + 0.0033811 prot_G01740 [chloroplast] + 0.0144323 prot_P56761 [chloroplast] + 0.00342562 prot_P56779 [chloroplast] + 0.00150243 prot_P56781 [chloroplast] + 0.0025454 prot_P56782 [chloroplast] + 0.00239724 prot_P56790 [chloroplast] + 0.00163125 prot_P60129 [chloroplast] + 0.00139477 prot_P61839 [chloroplast] + 0.00161446 prot_P62095 [chloroplast] + 0.00152104 prot_P62100 [chloroplast] + 0.00138054 prot_P62109 [chloroplast] + 0.00172321 prot_P62113 [chloroplast] -> O2, oxygen [chloroplast] + 4 H+, proton [thylakoidLumen] + 2 Plastoquinol-9 [chloroplast]
   Genes: ATTanz_1_CG10040 and ATTanz_1_CG10540 and ATTanz_1_CG10930 and ATTanz_1_CG11160 and ATTanz_1_1G15490 and ATTanz_1_1G42390 and ATTanz_1_1G59910 and ATTanz_1_1G70640 and ATTanz_1_2G14190 and ATTanz_1_2G29960 and ATTanz_1_3G30260 and ATTanz_1_3G46540 and ATTanz_1_4G28350 and AtCg00070 and AtCg00080 and AtCg00220 and AtCg00270 and AtCg00300 and AtCg00550 and AtCg00560 and AtCg00570 and AtCg00580 and AtCg00690 and AtCg00700

2756. photosystem II (PSII_h_EXP_3419), EC 1.10.3.9
   2 H2O, water [chloroplast] + 4 H+, proton [chloroplast] + 4 Photon [chloroplast] + 2 Plastoquinone-9 [chloroplast] + 0.00847227 prot_G00024 [chloroplast] + 0.00585607 prot_G00137 [chloroplast] + 0.00852701 prot_G00232 [chloroplast] + 0.0043989 prot_G00284 [chloroplast] + 0.00411388 prot_G00503 [chloroplast] + 0.00354605 prot_G00579 [chloroplast] + 0.0105973 prot_G00800 [chloroplast] + 0.00334461 prot_G00816 [chloroplast] + 0.00721216 prot_G01079 [chloroplast] + 0.0162694 prot_G01576 [chloroplast] + 0.0266649 prot_G01698 [chloroplast] + 0.0118793 prot_G01726 [chloroplast] + 0.0033811 prot_G01765 [chloroplast] + 0.0144323 prot_P56761 [chloroplast] + 0.00342562 prot_P56779 [chloroplast] + 0.00150243 prot_P56781 [chloroplast] + 0.0025454 prot_P56782 [chloroplast] + 0.00239724 prot_P56790 [chloroplast] + 0.00163125 prot_P60129 [chloroplast] + 0.00139477 prot_P61839 [chloroplast] + 0.00161446 prot_P62095 [chloroplast] + 0.00152104 prot_P62100 [chloroplast] + 0.00138054 prot_P62109 [chloroplast] + 0.00172321 prot_P62113 [chloroplast] -> O2, oxygen [chloroplast] + 4 H+, proton [thylakoidLumen] + 2 Plastoquinol-9 [chloroplast]
   Genes: ATTanz_1_CG10040 and ATTanz_1_CG10540 and ATTanz_1_CG10730 and ATTanz_1_CG11360 and ATTanz_1_1G15490 and ATTanz_1_1G42390 and ATTanz_1_1G59910 and ATTanz_1_1G70640 and ATTanz_1_2G14190 and ATTanz_1_2G29960 and ATTanz_1_3G30260 and ATTanz_1_3G46540 and ATTanz_1_4G28350 and AtCg00070 and AtCg00080 and AtCg00220 and AtCg00270 and AtCg00300 and AtCg00550 and AtCg00560 and AtCg00570 and AtCg00580 and AtCg00690 and AtCg00700

2757. photosystem II (PSII_h_EXP_342), EC 1.10.3.9
   2 H2O, water [chloroplast] + 4 H+, proton [chloroplast] + 4 Photon [chloroplast] + 2 Plastoquinone-9 [chloroplast] + 0.00847227 prot_G00024 [chloroplast] + 0.00585607 prot_G00137 [chloroplast] + 0.00852701 prot_G00232 [chloroplast] + 0.0043989 prot_G00284 [chloroplast] + 0.00411388 prot_G00503 [chloroplast] + 0.00354605 prot_G00579 [chloroplast] + 0.00334461 prot_G00816 [chloroplast] + 0.00721216 prot_G01079 [chloroplast] + 0.0106338 prot_G01365 [chloroplast] + 0.0118793 prot_G01575 [chloroplast] + 0.0266649 prot_G01698 [chloroplast] + 0.0170967 prot_G01731 [chloroplast] + 0.0033811 prot_G01765 [chloroplast] + 0.0144323 prot_P56761 [chloroplast] + 0.00342562 prot_P56779 [chloroplast] + 0.00150243 prot_P56781 [chloroplast] + 0.0025454 prot_P56782 [chloroplast] + 0.00239724 prot_P56790 [chloroplast] + 0.00163125 prot_P60129 [chloroplast] + 0.00139477 prot_P61839 [chloroplast] + 0.00161446 prot_P62095 [chloroplast] + 0.00152104 prot_P62100 [chloroplast] + 0.00138054 prot_P62109 [chloroplast] + 0.00172321 prot_P62113 [chloroplast] -> O2, oxygen [chloroplast] + 4 H+, proton [thylakoidLumen] + 2 Plastoquinol-9 [chloroplast]
   Genes: ATTanz_1_CG10110 and ATTanz_1_CG10540 and ATTanz_1_CG11360 and ATTanz_1_CG11450 and ATTanz_1_1G15490 and ATTanz_1_1G42390 and ATTanz_1_1G59910 and ATTanz_1_1G70640 and ATTanz_1_2G14190 and ATTanz_1_2G29960 and ATTanz_1_3G30260 and ATTanz_1_4G28350 and ATTanz_1_5G66040 and AtCg00070 and AtCg00080 and AtCg00220 and AtCg00270 and AtCg00300 and AtCg00550 and AtCg00560 and AtCg00570 and AtCg00580 and AtCg00690 and AtCg00700

2758. photosystem II (PSII_h_EXP_3420), EC 1.10.3.9
   2 H2O, water [chloroplast] + 4 H+, proton [chloroplast] + 4 Photon [chloroplast] + 2 Plastoquinone-9 [chloroplast] + 0.00847227 prot_G00024 [chloroplast] + 0.00585607 prot_G00137 [chloroplast] + 0.00852701 prot_G00232 [chloroplast] + 0.0043989 prot_G00284 [chloroplast] + 0.00411388 prot_G00503 [chloroplast] + 0.00354605 prot_G00579 [chloroplast] + 0.0105973 prot_G00800 [chloroplast] + 0.00334461 prot_G00816 [chloroplast] + 0.00721216 prot_G01079 [chloroplast] + 0.0033811 prot_G01568 [chloroplast] + 0.0106965 prot_G01588 [chloroplast] + 0.0170967 prot_G01639 [chloroplast] + 0.014829 prot_G01779 [chloroplast] + 0.0144323 prot_P56761 [chloroplast] + 0.00342562 prot_P56779 [chloroplast] + 0.00150243 prot_P56781 [chloroplast] + 0.0025454 prot_P56782 [chloroplast] + 0.00239724 prot_P56790 [chloroplast] + 0.00163125 prot_P60129 [chloroplast] + 0.00139477 prot_P61839 [chloroplast] + 0.00161446 prot_P62095 [chloroplast] + 0.00152104 prot_P62100 [chloroplast] + 0.00138054 prot_P62109 [chloroplast] + 0.00172321 prot_P62113 [chloroplast] -> O2, oxygen [chloroplast] + 4 H+, proton [thylakoidLumen] + 2 Plastoquinol-9 [chloroplast]
   Genes: ATTanz_1_CG10360 and ATTanz_1_CG10430 and ATTanz_1_CG10930 and ATTanz_1_CG10940 and ATTanz_1_1G15490 and ATTanz_1_1G42390 and ATTanz_1_1G59910 and ATTanz_1_1G70640 and ATTanz_1_2G14190 and ATTanz_1_2G29960 and ATTanz_1_3G30260 and ATTanz_1_3G46540 and ATTanz_1_4G28350 and AtCg00070 and AtCg00080 and AtCg00220 and AtCg00270 and AtCg00300 and AtCg00550 and AtCg00560 and AtCg00570 and AtCg00580 and AtCg00690 and AtCg00700

2759. photosystem II (PSII_h_EXP_3421), EC 1.10.3.9
   2 H2O, water [chloroplast] + 4 H+, proton [chloroplast] + 4 Photon [chloroplast] + 2 Plastoquinone-9 [chloroplast] + 0.00847227 prot_G00024 [chloroplast] + 0.00585607 prot_G00137 [chloroplast] + 0.00852701 prot_G00232 [chloroplast] + 0.0043989 prot_G00284 [chloroplast] + 0.00411388 prot_G00503 [chloroplast] + 0.00354605 prot_G00579 [chloroplast] + 0.0105973 prot_G00800 [chloroplast] + 0.00334461 prot_G00816 [chloroplast] + 0.00721216 prot_G01079 [chloroplast] + 0.0162694 prot_G01576 [chloroplast] + 0.0118793 prot_G01589 [chloroplast] + 0.0033811 prot_G01636 [chloroplast] + 0.0266649 prot_G01696 [chloroplast] + 0.0144323 prot_P56761 [chloroplast] + 0.00342562 prot_P56779 [chloroplast] + 0.00150243 prot_P56781 [chloroplast] + 0.0025454 prot_P56782 [chloroplast] + 0.00239724 prot_P56790 [chloroplast] + 0.00163125 prot_P60129 [chloroplast] + 0.00139477 prot_P61839 [chloroplast] + 0.00161446 prot_P62095 [chloroplast] + 0.00152104 prot_P62100 [chloroplast] + 0.00138054 prot_P62109 [chloroplast] + 0.00172321 prot_P62113 [chloroplast] -> O2, oxygen [chloroplast] + 4 H+, proton [thylakoidLumen] + 2 Plastoquinol-9 [chloroplast]
   Genes: ATTanz_1_CG10300 and ATTanz_1_CG10590 and ATTanz_1_CG10730 and ATTanz_1_CG11040 and ATTanz_1_1G15490 and ATTanz_1_1G42390 and ATTanz_1_1G59910 and ATTanz_1_1G70640 and ATTanz_1_2G14190 and ATTanz_1_2G29960 and ATTanz_1_3G30260 and ATTanz_1_3G46540 and ATTanz_1_4G28350 and AtCg00070 and AtCg00080 and AtCg00220 and AtCg00270 and AtCg00300 and AtCg00550 and AtCg00560 and AtCg00570 and AtCg00580 and AtCg00690 and AtCg00700

2760. photosystem II (PSII_h_EXP_3422), EC 1.10.3.9
   2 H2O, water [chloroplast] + 4 H+, proton [chloroplast] + 4 Photon [chloroplast] + 2 Plastoquinone-9 [chloroplast] + 0.00847227 prot_G00024 [chloroplast] + 0.00585607 prot_G00137 [chloroplast] + 0.00852701 prot_G00232 [chloroplast] + 0.0043989 prot_G00284 [chloroplast] + 0.00411388 prot_G00503 [chloroplast] + 0.00354605 prot_G00579 [chloroplast] + 0.0105973 prot_G00800 [chloroplast] + 0.00334461 prot_G00816 [chloroplast] + 0.00721216 prot_G01079 [chloroplast] + 0.0033811 prot_G01568 [chloroplast] + 0.0170967 prot_G01601 [chloroplast] + 0.0266649 prot_G01619 [chloroplast] + 0.0118793 prot_G01706 [chloroplast] + 0.0144323 prot_P56761 [chloroplast] + 0.00342562 prot_P56779 [chloroplast] + 0.00150243 prot_P56781 [chloroplast] + 0.0025454 prot_P56782 [chloroplast] + 0.00239724 prot_P56790 [chloroplast] + 0.00163125 prot_P60129 [chloroplast] + 0.00139477 prot_P61839 [chloroplast] + 0.00161446 prot_P62095 [chloroplast] + 0.00152104 prot_P62100 [chloroplast] + 0.00138054 prot_P62109 [chloroplast] + 0.00172321 prot_P62113 [chloroplast] -> O2, oxygen [chloroplast] + 4 H+, proton [thylakoidLumen] + 2 Plastoquinol-9 [chloroplast]
   Genes: ATTanz_1_CG10190 and ATTanz_1_CG10500 and ATTanz_1_CG10940 and ATTanz_1_CG11030 and ATTanz_1_1G15490 and ATTanz_1_1G42390 and ATTanz_1_1G59910 and ATTanz_1_1G70640 and ATTanz_1_2G14190 and ATTanz_1_2G29960 and ATTanz_1_3G30260 and ATTanz_1_3G46540 and ATTanz_1_4G28350 and AtCg00070 and AtCg00080 and AtCg00220 and AtCg00270 and AtCg00300 and AtCg00550 and AtCg00560 and AtCg00570 and AtCg00580 and AtCg00690 and AtCg00700

2761. photosystem II (PSII_h_EXP_3423), EC 1.10.3.9
   2 H2O, water [chloroplast] + 4 H+, proton [chloroplast] + 4 Photon [chloroplast] + 2 Plastoquinone-9 [chloroplast] + 0.00847227 prot_G00024 [chloroplast] + 0.00585607 prot_G00137 [chloroplast] + 0.00852701 prot_G00232 [chloroplast] + 0.0043989 prot_G00284 [chloroplast] + 0.00411388 prot_G00503 [chloroplast] + 0.00354605 prot_G00579 [chloroplast] + 0.0105973 prot_G00800 [chloroplast] + 0.00334461 prot_G00816 [chloroplast] + 0.00721216 prot_G01079 [chloroplast] + 0.0266649 prot_G01619 [chloroplast] + 0.0033811 prot_G01636 [chloroplast] + 0.0170967 prot_G01639 [chloroplast] + 0.0118793 prot_G01706 [chloroplast] + 0.0144323 prot_P56761 [chloroplast] + 0.00342562 prot_P56779 [chloroplast] + 0.00150243 prot_P56781 [chloroplast] + 0.0025454 prot_P56782 [chloroplast] + 0.00239724 prot_P56790 [chloroplast] + 0.00163125 prot_P60129 [chloroplast] + 0.00139477 prot_P61839 [chloroplast] + 0.00161446 prot_P62095 [chloroplast] + 0.00152104 prot_P62100 [chloroplast] + 0.00138054 prot_P62109 [chloroplast] + 0.00172321 prot_P62113 [chloroplast] -> O2, oxygen [chloroplast] + 4 H+, proton [thylakoidLumen] + 2 Plastoquinol-9 [chloroplast]
   Genes: ATTanz_1_CG10190 and ATTanz_1_CG10500 and ATTanz_1_CG10930 and ATTanz_1_CG11040 and ATTanz_1_1G15490 and ATTanz_1_1G42390 and ATTanz_1_1G59910 and ATTanz_1_1G70640 and ATTanz_1_2G14190 and ATTanz_1_2G29960 and ATTanz_1_3G30260 and ATTanz_1_3G46540 and ATTanz_1_4G28350 and AtCg00070 and AtCg00080 and AtCg00220 and AtCg00270 and AtCg00300 and AtCg00550 and AtCg00560 and AtCg00570 and AtCg00580 and AtCg00690 and AtCg00700

2762. photosystem II (PSII_h_EXP_3424), EC 1.10.3.9
   2 H2O, water [chloroplast] + 4 H+, proton [chloroplast] + 4 Photon [chloroplast] + 2 Plastoquinone-9 [chloroplast] + 0.00847227 prot_G00024 [chloroplast] + 0.00585607 prot_G00137 [chloroplast] + 0.00852701 prot_G00232 [chloroplast] + 0.0043989 prot_G00284 [chloroplast] + 0.00411388 prot_G00503 [chloroplast] + 0.00354605 prot_G00579 [chloroplast] + 0.0105973 prot_G00800 [chloroplast] + 0.00334461 prot_G00816 [chloroplast] + 0.00721216 prot_G01079 [chloroplast] + 0.0033811 prot_G01636 [chloroplast] + 0.0170967 prot_G01717 [chloroplast] + 0.0118793 prot_G01726 [chloroplast] + 0.014829 prot_G01779 [chloroplast] + 0.0144323 prot_P56761 [chloroplast] + 0.00342562 prot_P56779 [chloroplast] + 0.00150243 prot_P56781 [chloroplast] + 0.0025454 prot_P56782 [chloroplast] + 0.00239724 prot_P56790 [chloroplast] + 0.00163125 prot_P60129 [chloroplast] + 0.00139477 prot_P61839 [chloroplast] + 0.00161446 prot_P62095 [chloroplast] + 0.00152104 prot_P62100 [chloroplast] + 0.00138054 prot_P62109 [chloroplast] + 0.00172321 prot_P62113 [chloroplast] -> O2, oxygen [chloroplast] + 4 H+, proton [thylakoidLumen] + 2 Plastoquinol-9 [chloroplast]
   Genes: ATTanz_1_CG10040 and ATTanz_1_CG10430 and ATTanz_1_CG11040 and ATTanz_1_CG11150 and ATTanz_1_1G15490 and ATTanz_1_1G42390 and ATTanz_1_1G59910 and ATTanz_1_1G70640 and ATTanz_1_2G14190 and ATTanz_1_2G29960 and ATTanz_1_3G30260 and ATTanz_1_3G46540 and ATTanz_1_4G28350 and AtCg00070 and AtCg00080 and AtCg00220 and AtCg00270 and AtCg00300 and AtCg00550 and AtCg00560 and AtCg00570 and AtCg00580 and AtCg00690 and AtCg00700

2763. photosystem II (PSII_h_EXP_3425), EC 1.10.3.9
   2 H2O, water [chloroplast] + 4 H+, proton [chloroplast] + 4 Photon [chloroplast] + 2 Plastoquinone-9 [chloroplast] + 0.00847227 prot_G00024 [chloroplast] + 0.00585607 prot_G00137 [chloroplast] + 0.00852701 prot_G00232 [chloroplast] + 0.0043989 prot_G00284 [chloroplast] + 0.00411388 prot_G00503 [chloroplast] + 0.00354605 prot_G00579 [chloroplast] + 0.0105973 prot_G00800 [chloroplast] + 0.00334461 prot_G00816 [chloroplast] + 0.00721216 prot_G01079 [chloroplast] + 0.0170967 prot_G01601 [chloroplast] + 0.0118793 prot_G01726 [chloroplast] + 0.0033811 prot_G01740 [chloroplast] + 0.014829 prot_G01779 [chloroplast] + 0.0144323 prot_P56761 [chloroplast] + 0.00342562 prot_P56779 [chloroplast] + 0.00150243 prot_P56781 [chloroplast] + 0.0025454 prot_P56782 [chloroplast] + 0.00239724 prot_P56790 [chloroplast] + 0.00163125 prot_P60129 [chloroplast] + 0.00139477 prot_P61839 [chloroplast] + 0.00161446 prot_P62095 [chloroplast] + 0.00152104 prot_P62100 [chloroplast] + 0.00138054 prot_P62109 [chloroplast] + 0.00172321 prot_P62113 [chloroplast] -> O2, oxygen [chloroplast] + 4 H+, proton [thylakoidLumen] + 2 Plastoquinol-9 [chloroplast]
   Genes: ATTanz_1_CG10040 and ATTanz_1_CG10430 and ATTanz_1_CG11030 and ATTanz_1_CG11160 and ATTanz_1_1G15490 and ATTanz_1_1G42390 and ATTanz_1_1G59910 and ATTanz_1_1G70640 and ATTanz_1_2G14190 and ATTanz_1_2G29960 and ATTanz_1_3G30260 and ATTanz_1_3G46540 and ATTanz_1_4G28350 and AtCg00070 and AtCg00080 and AtCg00220 and AtCg00270 and AtCg00300 and AtCg00550 and AtCg00560 and AtCg00570 and AtCg00580 and AtCg00690 and AtCg00700

2764. photosystem II (PSII_h_EXP_3426), EC 1.10.3.9
   2 H2O, water [chloroplast] + 4 H+, proton [chloroplast] + 4 Photon [chloroplast] + 2 Plastoquinone-9 [chloroplast] + 0.00847227 prot_G00024 [chloroplast] + 0.00585607 prot_G00137 [chloroplast] + 0.00852701 prot_G00232 [chloroplast] + 0.0043989 prot_G00284 [chloroplast] + 0.00411388 prot_G00503 [chloroplast] + 0.00354605 prot_G00579 [chloroplast] + 0.0105973 prot_G00800 [chloroplast] + 0.00334461 prot_G00816 [chloroplast] + 0.00721216 prot_G01079 [chloroplast] + 0.0033811 prot_G01568 [chloroplast] + 0.0170967 prot_G01673 [chloroplast] + 0.0118793 prot_G01726 [chloroplast] + 0.014829 prot_G01779 [chloroplast] + 0.0144323 prot_P56761 [chloroplast] + 0.00342562 prot_P56779 [chloroplast] + 0.00150243 prot_P56781 [chloroplast] + 0.0025454 prot_P56782 [chloroplast] + 0.00239724 prot_P56790 [chloroplast] + 0.00163125 prot_P60129 [chloroplast] + 0.00139477 prot_P61839 [chloroplast] + 0.00161446 prot_P62095 [chloroplast] + 0.00152104 prot_P62100 [chloroplast] + 0.00138054 prot_P62109 [chloroplast] + 0.00172321 prot_P62113 [chloroplast] -> O2, oxygen [chloroplast] + 4 H+, proton [thylakoidLumen] + 2 Plastoquinol-9 [chloroplast]
   Genes: ATTanz_1_CG10040 and ATTanz_1_CG10430 and ATTanz_1_CG10940 and ATTanz_1_CG11250 and ATTanz_1_1G15490 and ATTanz_1_1G42390 and ATTanz_1_1G59910 and ATTanz_1_1G70640 and ATTanz_1_2G14190 and ATTanz_1_2G29960 and ATTanz_1_3G30260 and ATTanz_1_3G46540 and ATTanz_1_4G28350 and AtCg00070 and AtCg00080 and AtCg00220 and AtCg00270 and AtCg00300 and AtCg00550 and AtCg00560 and AtCg00570 and AtCg00580 and AtCg00690 and AtCg00700

2765. photosystem II (PSII_h_EXP_3427), EC 1.10.3.9
   2 H2O, water [chloroplast] + 4 H+, proton [chloroplast] + 4 Photon [chloroplast] + 2 Plastoquinone-9 [chloroplast] + 0.00847227 prot_G00024 [chloroplast] + 0.00585607 prot_G00137 [chloroplast] + 0.00852701 prot_G00232 [chloroplast] + 0.0043989 prot_G00284 [chloroplast] + 0.00411388 prot_G00503 [chloroplast] + 0.00354605 prot_G00579 [chloroplast] + 0.0105973 prot_G00800 [chloroplast] + 0.00334461 prot_G00816 [chloroplast] + 0.00721216 prot_G01079 [chloroplast] + 0.0170967 prot_G01639 [chloroplast] + 0.0033811 prot_G01664 [chloroplast] + 0.0118793 prot_G01726 [chloroplast] + 0.014829 prot_G01779 [chloroplast] + 0.0144323 prot_P56761 [chloroplast] + 0.00342562 prot_P56779 [chloroplast] + 0.00150243 prot_P56781 [chloroplast] + 0.0025454 prot_P56782 [chloroplast] + 0.00239724 prot_P56790 [chloroplast] + 0.00163125 prot_P60129 [chloroplast] + 0.00139477 prot_P61839 [chloroplast] + 0.00161446 prot_P62095 [chloroplast] + 0.00152104 prot_P62100 [chloroplast] + 0.00138054 prot_P62109 [chloroplast] + 0.00172321 prot_P62113 [chloroplast] -> O2, oxygen [chloroplast] + 4 H+, proton [thylakoidLumen] + 2 Plastoquinol-9 [chloroplast]
   Genes: ATTanz_1_CG10040 and ATTanz_1_CG10430 and ATTanz_1_CG10930 and ATTanz_1_CG11260 and ATTanz_1_1G15490 and ATTanz_1_1G42390 and ATTanz_1_1G59910 and ATTanz_1_1G70640 and ATTanz_1_2G14190 and ATTanz_1_2G29960 and ATTanz_1_3G30260 and ATTanz_1_3G46540 and ATTanz_1_4G28350 and AtCg00070 and AtCg00080 and AtCg00220 and AtCg00270 and AtCg00300 and AtCg00550 and AtCg00560 and AtCg00570 and AtCg00580 and AtCg00690 and AtCg00700

2766. photosystem II (PSII_h_EXP_3428), EC 1.10.3.9
   2 H2O, water [chloroplast] + 4 H+, proton [chloroplast] + 4 Photon [chloroplast] + 2 Plastoquinone-9 [chloroplast] + 0.00847227 prot_G00024 [chloroplast] + 0.00585607 prot_G00137 [chloroplast] + 0.00852701 prot_G00232 [chloroplast] + 0.0043989 prot_G00284 [chloroplast] + 0.00411388 prot_G00503 [chloroplast] + 0.00354605 prot_G00579 [chloroplast] + 0.0105973 prot_G00800 [chloroplast] + 0.00334461 prot_G00816 [chloroplast] + 0.00721216 prot_G01079 [chloroplast] + 0.0162694 prot_G01576 [chloroplast] + 0.0033811 prot_G01722 [chloroplast] + 0.0118793 prot_G01726 [chloroplast] + 0.014829 prot_G01779 [chloroplast] + 0.0144323 prot_P56761 [chloroplast] + 0.00342562 prot_P56779 [chloroplast] + 0.00150243 prot_P56781 [chloroplast] + 0.0025454 prot_P56782 [chloroplast] + 0.00239724 prot_P56790 [chloroplast] + 0.00163125 prot_P60129 [chloroplast] + 0.00139477 prot_P61839 [chloroplast] + 0.00161446 prot_P62095 [chloroplast] + 0.00152104 prot_P62100 [chloroplast] + 0.00138054 prot_P62109 [chloroplast] + 0.00172321 prot_P62113 [chloroplast] -> O2, oxygen [chloroplast] + 4 H+, proton [thylakoidLumen] + 2 Plastoquinol-9 [chloroplast]
   Genes: ATTanz_1_CG10040 and ATTanz_1_CG10430 and ATTanz_1_CG10730 and ATTanz_1_CG11460 and ATTanz_1_1G15490 and ATTanz_1_1G42390 and ATTanz_1_1G59910 and ATTanz_1_1G70640 and ATTanz_1_2G14190 and ATTanz_1_2G29960 and ATTanz_1_3G30260 and ATTanz_1_3G46540 and ATTanz_1_4G28350 and AtCg00070 and AtCg00080 and AtCg00220 and AtCg00270 and AtCg00300 and AtCg00550 and AtCg00560 and AtCg00570 and AtCg00580 and AtCg00690 and AtCg00700

2767. photosystem II (PSII_h_EXP_3429), EC 1.10.3.9
   2 H2O, water [chloroplast] + 4 H+, proton [chloroplast] + 4 Photon [chloroplast] + 2 Plastoquinone-9 [chloroplast] + 0.00847227 prot_G00024 [chloroplast] + 0.00585607 prot_G00137 [chloroplast] + 0.00852701 prot_G00232 [chloroplast] + 0.0043989 prot_G00284 [chloroplast] + 0.00411388 prot_G00503 [chloroplast] + 0.00354605 prot_G00579 [chloroplast] + 0.0105973 prot_G00800 [chloroplast] + 0.00334461 prot_G00816 [chloroplast] + 0.00721216 prot_G01079 [chloroplast] + 0.0033811 prot_G01568 [chloroplast] + 0.0170967 prot_G01639 [chloroplast] + 0.0266649 prot_G01696 [chloroplast] + 0.0118793 prot_G01706 [chloroplast] + 0.0144323 prot_P56761 [chloroplast] + 0.00342562 prot_P56779 [chloroplast] + 0.00150243 prot_P56781 [chloroplast] + 0.0025454 prot_P56782 [chloroplast] + 0.00239724 prot_P56790 [chloroplast] + 0.00163125 prot_P60129 [chloroplast] + 0.00139477 prot_P61839 [chloroplast] + 0.00161446 prot_P62095 [chloroplast] + 0.00152104 prot_P62100 [chloroplast] + 0.00138054 prot_P62109 [chloroplast] + 0.00172321 prot_P62113 [chloroplast] -> O2, oxygen [chloroplast] + 4 H+, proton [thylakoidLumen] + 2 Plastoquinol-9 [chloroplast]
   Genes: ATTanz_1_CG10190 and ATTanz_1_CG10590 and ATTanz_1_CG10930 and ATTanz_1_CG10940 and ATTanz_1_1G15490 and ATTanz_1_1G42390 and ATTanz_1_1G59910 and ATTanz_1_1G70640 and ATTanz_1_2G14190 and ATTanz_1_2G29960 and ATTanz_1_3G30260 and ATTanz_1_3G46540 and ATTanz_1_4G28350 and AtCg00070 and AtCg00080 and AtCg00220 and AtCg00270 and AtCg00300 and AtCg00550 and AtCg00560 and AtCg00570 and AtCg00580 and AtCg00690 and AtCg00700

2768. photosystem II (PSII_h_EXP_343), EC 1.10.3.9
   2 H2O, water [chloroplast] + 4 H+, proton [chloroplast] + 4 Photon [chloroplast] + 2 Plastoquinone-9 [chloroplast] + 0.00847227 prot_G00024 [chloroplast] + 0.00585607 prot_G00137 [chloroplast] + 0.00852701 prot_G00232 [chloroplast] + 0.0043989 prot_G00284 [chloroplast] + 0.00411388 prot_G00503 [chloroplast] + 0.00354605 prot_G00579 [chloroplast] + 0.00334461 prot_G00816 [chloroplast] + 0.00721216 prot_G01079 [chloroplast] + 0.0106338 prot_G01365 [chloroplast] + 0.0118793 prot_G01575 [chloroplast] + 0.0266649 prot_G01698 [chloroplast] + 0.0033811 prot_G01722 [chloroplast] + 0.0167511 prot_G01767 [chloroplast] + 0.0144323 prot_P56761 [chloroplast] + 0.00342562 prot_P56779 [chloroplast] + 0.00150243 prot_P56781 [chloroplast] + 0.0025454 prot_P56782 [chloroplast] + 0.00239724 prot_P56790 [chloroplast] + 0.00163125 prot_P60129 [chloroplast] + 0.00139477 prot_P61839 [chloroplast] + 0.00161446 prot_P62095 [chloroplast] + 0.00152104 prot_P62100 [chloroplast] + 0.00138054 prot_P62109 [chloroplast] + 0.00172321 prot_P62113 [chloroplast] -> O2, oxygen [chloroplast] + 4 H+, proton [thylakoidLumen] + 2 Plastoquinol-9 [chloroplast]
   Genes: ATTanz_1_CG10110 and ATTanz_1_CG10540 and ATTanz_1_CG11350 and ATTanz_1_CG11460 and ATTanz_1_1G15490 and ATTanz_1_1G42390 and ATTanz_1_1G59910 and ATTanz_1_1G70640 and ATTanz_1_2G14190 and ATTanz_1_2G29960 and ATTanz_1_3G30260 and ATTanz_1_4G28350 and ATTanz_1_5G66040 and AtCg00070 and AtCg00080 and AtCg00220 and AtCg00270 and AtCg00300 and AtCg00550 and AtCg00560 and AtCg00570 and AtCg00580 and AtCg00690 and AtCg00700

2769. photosystem II (PSII_h_EXP_3430), EC 1.10.3.9
   2 H2O, water [chloroplast] + 4 H+, proton [chloroplast] + 4 Photon [chloroplast] + 2 Plastoquinone-9 [chloroplast] + 0.00847227 prot_G00024 [chloroplast] + 0.00585607 prot_G00137 [chloroplast] + 0.00852701 prot_G00232 [chloroplast] + 0.0043989 prot_G00284 [chloroplast] + 0.00411388 prot_G00503 [chloroplast] + 0.00354605 prot_G00579 [chloroplast] + 0.0105973 prot_G00800 [chloroplast] + 0.00334461 prot_G00816 [chloroplast] + 0.00721216 prot_G01079 [chloroplast] + 0.0170967 prot_G01601 [chloroplast] + 0.0033811 prot_G01636 [chloroplast] + 0.0266649 prot_G01698 [chloroplast] + 0.0118793 prot_G01726 [chloroplast] + 0.0144323 prot_P56761 [chloroplast] + 0.00342562 prot_P56779 [chloroplast] + 0.00150243 prot_P56781 [chloroplast] + 0.0025454 prot_P56782 [chloroplast] + 0.00239724 prot_P56790 [chloroplast] + 0.00163125 prot_P60129 [chloroplast] + 0.00139477 prot_P61839 [chloroplast] + 0.00161446 prot_P62095 [chloroplast] + 0.00152104 prot_P62100 [chloroplast] + 0.00138054 prot_P62109 [chloroplast] + 0.00172321 prot_P62113 [chloroplast] -> O2, oxygen [chloroplast] + 4 H+, proton [thylakoidLumen] + 2 Plastoquinol-9 [chloroplast]
   Genes: ATTanz_1_CG10040 and ATTanz_1_CG10540 and ATTanz_1_CG11030 and ATTanz_1_CG11040 and ATTanz_1_1G15490 and ATTanz_1_1G42390 and ATTanz_1_1G59910 and ATTanz_1_1G70640 and ATTanz_1_2G14190 and ATTanz_1_2G29960 and ATTanz_1_3G30260 and ATTanz_1_3G46540 and ATTanz_1_4G28350 and AtCg00070 and AtCg00080 and AtCg00220 and AtCg00270 and AtCg00300 and AtCg00550 and AtCg00560 and AtCg00570 and AtCg00580 and AtCg00690 and AtCg00700

2770. photosystem II (PSII_h_EXP_3431), EC 1.10.3.9
   2 H2O, water [chloroplast] + 4 H+, proton [chloroplast] + 4 Photon [chloroplast] + 2 Plastoquinone-9 [chloroplast] + 0.00847227 prot_G00024 [chloroplast] + 0.00585607 prot_G00137 [chloroplast] + 0.00852701 prot_G00232 [chloroplast] + 0.0043989 prot_G00284 [chloroplast] + 0.00411388 prot_G00503 [chloroplast] + 0.00354605 prot_G00579 [chloroplast] + 0.0105973 prot_G00800 [chloroplast] + 0.00334461 prot_G00816 [chloroplast] + 0.00721216 prot_G01079 [chloroplast] + 0.0118793 prot_G01575 [chloroplast] + 0.0162694 prot_G01576 [chloroplast] + 0.0033811 prot_G01664 [chloroplast] + 0.0266649 prot_G01698 [chloroplast] + 0.0144323 prot_P56761 [chloroplast] + 0.00342562 prot_P56779 [chloroplast] + 0.00150243 prot_P56781 [chloroplast] + 0.0025454 prot_P56782 [chloroplast] + 0.00239724 prot_P56790 [chloroplast] + 0.00163125 prot_P60129 [chloroplast] + 0.00139477 prot_P61839 [chloroplast] + 0.00161446 prot_P62095 [chloroplast] + 0.00152104 prot_P62100 [chloroplast] + 0.00138054 prot_P62109 [chloroplast] + 0.00172321 prot_P62113 [chloroplast] -> O2, oxygen [chloroplast] + 4 H+, proton [thylakoidLumen] + 2 Plastoquinol-9 [chloroplast]
   Genes: ATTanz_1_CG10110 and ATTanz_1_CG10540 and ATTanz_1_CG10730 and ATTanz_1_CG11260 and ATTanz_1_1G15490 and ATTanz_1_1G42390 and ATTanz_1_1G59910 and ATTanz_1_1G70640 and ATTanz_1_2G14190 and ATTanz_1_2G29960 and ATTanz_1_3G30260 and ATTanz_1_3G46540 and ATTanz_1_4G28350 and AtCg00070 and AtCg00080 and AtCg00220 and AtCg00270 and AtCg00300 and AtCg00550 and AtCg00560 and AtCg00570 and AtCg00580 and AtCg00690 and AtCg00700